One subsystem of YL44 (AGStecher/OMM12-Resource), a genome-scale metabolic model of Akkermansia muciniphila: 5 reactions and 3 genes.

1. L-Threonine:NAD+ oxidoreductase, EC 1.1.1.103
   NAD + L-Threonine -> H+ + NADH + L-2-Amino-acetoacetate  (cytosol)
   Genes: QQR32389_1

2. Tyramine:oxygen oxidoreductase(deaminating)(flavin-containing), EC 1.4.3.4, 1.4.3.9
   H2O + O2 + Tyramine -> H2O2 + NH3 + 4-Hydroxyphenylacetaldehyde  (cytosol)
   Genes: QQR32890_1 or QQR33577_1

3. Aminoacetone:oxygen oxidoreductase(deaminating)(flavin-containing), EC 1.4.3.4, 1.4.3.9
   H2O + O2 + Aminoacetone -> H2O2 + NH3 + 2-Oxopropanal  (cytosol)
   Genes: QQR32890_1 or QQR33577_1

4. Phenethylamine:oxygen oxidoreductase (deaminating), EC 1.4.3.4, 1.4.3.9
   H2O + O2 + Phenethylamine -> H2O2 + NH3 + alpha-Tolualdehyde  (cytosol)
   Genes: QQR32890_1 or QQR33577_1

5. 4-(2-Aminoethyl)-1,2-benzenediol:oxygen oxidoreductase(deaminating)(flavin-containing), EC 1.4.3.4, 1.4.3.9
   H2O + O2 + Dopamine -> H2O2 + NH3 + Protocatechuatealdehyde  (cytosol)
   Genes: QQR32890_1 or QQR33577_1

Genes: QQR32389_1, QQR32890_1, QQR33577_1

Subsystem: L-threonine degradation III (to methylglyoxal)